72361.9 (emmamglass/ProbioticsAndWomensHealth): Riboflavin metabolism
Organism: Bacillus vallismortis
10 reactions and 16 genes.
The model file names no subsystems; reactions are grouped by the subsystem or pathway that their identifiers have in BiGG, VMH, KEGG or MetaCyc, so a group may be only a fragment of its pathway.
Identifiers like balm:BsLM_1163 are KEGG genes, often of other species, which seem to stand in for this genome's matching genes.

- 5-Amino-6--5-phosphoribitylaminouracil + H2O -> 4--1-D-Ribitylamino-5-aminouracil + Phosphate in the cytosol. 5-amino-6-(5-phosphoribitylamino)uracil phosphatase (EC 3.1.3.-, 3.1.3.104), encoded by balm:BsLM_1163 or bco:Bcell_4192 or bjs:MY9_3642 or pbk:Back11_38780 or bae:BATR1942_20735 or bss:BSUW23_02095 or bae:BATR1942_15815 or tts:Ththe16_0093.
- 4--1-D-Ribitylamino-5-aminouracil + 3-4-dihydroxy-2-butanone4-phosphate -> 6-7-Dimethyl-8--1-D-ribityllumazine + 2 H2O + Phosphate + H+ in the cytosol. 5-amino-6-(D-ribitylamino)uracil butanedionetransferase (EC 2.5.1.78), encoded by bsu:BSU23250.
- H+ + 2 6-7-Dimethyl-8--1-D-ribityllumazine -> Riboflavin + 4--1-D-Ribitylamino-5-aminouracil in the cytosol. 6,7-Dimethyl-8-(1-D-ribityl)lumazine:6,7-dimethyl-8-(1-D-ribityl) (EC 2.5.1.9), encoded by bsn:BSn5_02125.
- Riboflavin + ATP <-> ADP + FMN in the cytosol. ATP:riboflavin 5'-phosphotransferase (EC 2.7.1.26), encoded by apak:AP3564_00590 or bss:BSUW23_08585 or sbr:SY1_23010.
- ATP + FMN -> PPi + FAD in the cytosol. ATP:FMN adenylyltransferase (EC 2.7.7.2), encoded by apak:AP3564_00590 or bss:BSUW23_08585 or sbr:SY1_23010.
- H2O + FMN -> Phosphate + H+ + Riboflavin in the cytosol. Fmn Hydrolase (EC 3.1.3.-, 3.1.3.102, 3.1.3.2), encoded by tts:Ththe16_0093.
- NADP + 5-Amino-6--5-phosphoribitylaminouracil <-> NADPH + H+ + 5-Amino-6--5-phosphoribosylaminouracil in the cytosol. 5-Amino-6-(5-Phosphoribitylamino)Uracil:Nadp+ 1'-Oxidoreductase (EC 1.1.1.193), encoded by bss:BSUW23_11435.
- D-Ribulose5-phosphate -> 3-4-dihydroxy-2-butanone4-phosphate + Formate + H+ in the cytosol. 3,4-Dihydroxy-2-butanone 4-phosphate synthase (EC 4.1.99.12), encoded by bst:GYO_2559.
- 3 H2O + GTP -> PPi + Formate + 3 H+ + 2,5-Diamino-6-(5'-phosphoribosylamino)-4-pyrimidineone in the cytosol. GTP 7,8-8,9-dihydrolase (diphosphate-forming) (EC 3.5.4.25), encoded by bst:GYO_2559 or arn:CGK93_10245.
- 2,5-Diamino-6-(5'-phosphoribosylamino)-4-pyrimidineone + H2O + H+ -> 5-Amino-6--5-phosphoribosylaminouracil + NH3 in the cytosol. 2,5-Diamino-6-hydroxy-4-(5-phosphoribosylamino)-pyrimidine 2-aminohydrolase (EC 3.5.4.26), encoded by bss:BSUW23_11435.

Genes: balm:BsLM_1163, bco:Bcell_4192, bjs:MY9_3642, pbk:Back11_38780, bae:BATR1942_20735, bss:BSUW23_02095, bae:BATR1942_15815, tts:Ththe16_0093, bss:BSUW23_11435, bst:GYO_2559, arn:CGK93_10245, bsu:BSU23250, apak:AP3564_00590, bss:BSUW23_08585, sbr:SY1_23010, bsn:BSn5_02125